Degradation of aromatic compounds - Methanococcus maripaludis OS7
KEGG pathway mmao01220
Organism: Methanococcus maripaludis OS7 (Prokaryotes > Archaea > Methanobacteriota > Methanococcus)
Projected from a reference pathway through KEGG orthologs, so not all of it need apply to this organism.
Class: Pathway map

Microorganisms are known to be capable of degrading diverse chemical substances including man-made chemicals in the environment that are mostly aromatic compounds. This diagram illustrates combination patterns of reaction modules for biodegradation of aromatic compounds, consisting of three main types of ring dihydroxylation modules, followed by meta- or ortho-cleavage modules, together with an optional preprocessing module for converting methyl group to carboxyl group on the aromatic ring.

Reactions:
2-Hydroxymuconate <=> gamma-Oxalocrotonate (R03966, EC 5.3.2.6). Catalysed by 4-oxalocrotonate tautomerase: MMOS7_09880.
2-Hydroxy-5-methyl-cis,cis-muconate <=> 2-Oxo-5-methyl-cis-muconate (R05389, EC 5.3.2.6). Catalysed by 4-oxalocrotonate tautomerase: MMOS7_09880.
2-Carboxy-2,5-dihydro-5-oxofuran-2-acetate => 2-Oxo-2,3-dihydrofuran-5-acetate. 2-Carboxy-2,5-dihydro-5-oxofuran-2-acetate <=> 2-Oxo-2,3-dihydrofuran-5-acetate + CO2 (R03470, EC 4.1.1.44). Catalysed by 4-carboxymuconolactone decarboxylase: MMOS7_08530.
Phenol => 4-Hydroxybenzoate. 4-Hydroxybenzoate <=> Phenol + CO2 (R01238, EC 4.1.1.61). Catalysed by flavin prenyltransferase: MMOS7_16630.
